# De Novo Triacylglycerol Biosynthesis TG(18:0/22:0/24:0) (SMP0074811, PW075827)

Organism: Bos taurus
Category: Metabolic

## Description
A triglyceride (TG, triacylglycerol, TAG, or triacylglyceride) is an ester derived from glycerol and three fatty acids. Triglycerides are the main constituents of body fat in humans and other animals, as well as vegetable fat. They are also present in the blood to enable the bidirectional transference of adipose fat and blood glucose from the liver, and are a major component of human skin oils (Wikipedia). De novo biosynthesis of triglycerides is also known as the phosphatidic acid pathway, and it is mainly associated with the liver and adipose tissue. All membrane-localized enzymes are coloured dark green in the image. First, dihydroxyacetone phosphate (or glycerone phosphate) from glycolysis is used by the cytosolic enzyme glycerol-3-phosphate dehydrogenase [NAD(+)] to synthesize sn-glycerol 3-phosphate. Second, the mitochondrial outer membrane enzyme glycerol-3-phosphate acyltransferase esterifies an acyl-group to the sn-1 position of sn-glycerol 3-phosphate to form 1-acyl-sn-glycerol 3-phosphate (lysophosphatidic acid or LPA). The next three steps are localized to the endoplasmic reticulum membrane. The enzyme 1-acyl-sn-glycerol-3-phosphate acyltransferase converts LPA into phosphatidic acid (1,2-diacyl-sn-glycerol 3-phosphate) by esterifying an acyl-group to the sn-2 position of the glycerol backbone. Next, magnesium-dependent phosphatidate phosphatase catalyzes the conversion of phosphatidic acid into diacylglycerol. Last, the enzyme diacylglycerol O-acyltransferase synthesizes triacylglycerol from diacylglycerol and a fatty acyl-CoA.

## Reactions and transport
1. NADH + Dihydroxyacetone phosphate + Hydrogen Ion => NAD + Glycerol 3-phosphate; catalysed by Glycerol-3-phosphate dehydrogenase [NAD(+)], cytoplasmic (GPD1)
2. Stearoyl-CoA + Glycerol 3-phosphate => Coenzyme A + LPA(18:0/0:0); catalysed by Dihydroxyacetone phosphate acyltransferase (GNPAT)
3. Transport: LPA(18:0/0:0) [Mitochondrial Outer Membrane] => LPA(18:0/0:0) [Endoplasmic Reticulum Membrane]
4. LPA(18:0/0:0) + Docosanoyl-CoA => Coenzyme A + PA(18:0/22:0); catalysed by 1-acyl-sn-glycerol-3-phosphate acyltransferase alpha (AGPAT1)
5. Water + PA(18:0/22:0) => DG(18:0/22:0/0:0) + Phosphate; catalysed by Lipin 1 (LPIN1)
6. Tetracosanoyl-CoA + DG(18:0/22:0/0:0) => Coenzyme A + TG(18:0/22:0/24:0); catalysed by Diacylglycerol O-acyltransferase 1 (DGAT1)

## Linked pathways
Glycolysis via Dihydroxyacetone phosphate

## Proteins
Glycerol-3-phosphate dehydrogenase [NAD(+)], cytoplasmic (GPD1, Q5EA88); Dihydroxyacetone phosphate acyltransferase (GNPAT, A4IF87); Lipin 1 (LPIN1, E1BPE8); Diacylglycerol O-acyltransferase 1 (DGAT1, Q8MK44); 1-acyl-sn-glycerol-3-phosphate acyltransferase alpha (AGPAT1, Q95JH2)

## Metabolites
Coenzyme A; DG(18:0/22:0/0:0); Dihydroxyacetone phosphate; Docosanoyl-CoA; Glycerol 3-phosphate; Hydrogen Ion; LPA(18:0/0:0); NAD; NADH; PA(18:0/22:0); Phosphate; Stearoyl-CoA; TG(18:0/22:0/24:0); Tetracosanoyl-CoA; Water